model_modified (SysBioChalmers/EnzymeConstrained_humanModels): Metabolism of other amino acids
Organism: Homo sapiens
14 reactions and 20 genes.

1. HMR_7128, EC 2.7.7.4
   ATP + H+ + selenate → adenylylselenate + PPi  (cytosol)
   Genes: PAPSS1 or PAPSS2

2. HMR_7129, EC 2.7.1.25
   adenylylselenate + ATP → 3-phosphoadenylylselenate + ADP + H+  (cytosol)
   Genes: PAPSS1 or PAPSS2

3. HMR_7130
   3-phosphoadenylylselenate + NADPH → H+ + NADP+ + PAP + selenite  (cytosol)

4. HMR_7131, EC 1.8.1.9
   4 H+ + 3 NADPH + selenite ⇌ 3 H2O + 3 NADP+ + selenide  (cytosol)
   Genes: TXNRD2 or TXNRD3 or TXNRD1

5. HMR_7133, EC 4.4.1.16
   alanine + H+ + pyridoxal-phosphate + selenide ⇌ pyridoxine-phosphate + selenocysteine  (cytosol)
   Genes: SCLY

6. HMR_7134, EC 4.4.1.1
   H2O + selenocystathionine ⇌ 2-oxobutyrate + H+ + NH3 + selenocysteine  (cytosol)
   Genes: CTH

7. HMR_7137, EC 4.4.1.1
   H2O + selenomethionine ⇌ 2-oxobutyrate + H+ + methaneselenol + NH3  (cytosol)
   Genes: CTH

8. HMR_7140, EC 2.1.1.9
   H+ + SAH + se-methyl-L-selenocysteine ⇌ SAM + selenocysteine  (cytosol)

9. HMR_7135, EC 4.2.1.22
   H2O + selenocystathionine → selenohomocysteine + serine  (cytosol)
   Genes: CBS

10. HMR_7136, EC 3.3.1.1
   H2O + se-adenosyl-L-selenohomocysteine ⇌ adenosine + selenohomocysteine  (cytosol)
   Genes: AHCY or AHCYL2 or AHCYL1

11. HMR_7139, EC 2.5.1.6
   ATP + H2O + selenomethionine ⇌ Pi + PPi + se-adenosylselenomethionine  (cytosol)
   Genes: MAT2B or MAT1A or MAT2A

12. HMR_7141, EC 4.4.1.16
   H2O + se-methyl-L-selenocysteine → H+ + methaneselenol + NH3 + pyruvate  (cytosol)
   Genes: SCLY

13. HMR_7647, EC 1.4.3.3
   D-alanine + H2O + O2 → H+ + H2O2 + NH3 + pyruvate  (peroxisome)
   Genes: DAO

14. HMR_8640, EC 2.1.1.37
   DNA + se-adenosylselenomethionine → DNA-5-methylcytosine + H+ + se-adenosyl-L-selenohomocysteine  (nucleus)
   Genes: DNMT3B or TRDMT1 or DNMT3A or DNMT1 or DNMT3L